Aflatoxin biosynthesis in Helicobacter pylori (strain SouthAfrica7)
Subsystem of Path2Models BMID000000142827, a genome-scale metabolic model of Helicobacter pylori (strain SouthAfrica7). It holds 1 reaction and 4 genes.
The model assigns no subsystems; reactions are grouped by the KEGG pathway of their KEGG reaction, so a group may be only a fragment of its pathway. Arrows are two-way because the pipeline did not curate directions.

1. Acetyl-CoA:carbon-dioxide ligase (ADP-forming) (MNXR358_i), EC 6.4.1.2
   H(+) + malonyl-CoA(5-) + ADP + phosphate <=> acetyl-CoA(4-) + ATP + bicarbonate  (intracellular)
   Genes: HPSA_02575 or HPSA_04770 or HPSA_05250 or HPSA_05255
   KEGG R00742

Genes: HPSA_02575, HPSA_04770, HPSA_05250, HPSA_05255